Development C. militaris GSMM  (PanyawarinSoommat/Development-Cordyceps-militaris): Fatty acid oxidation
Organism: an organism or community that the file does not name
4 reactions and 7 genes.

- fad + hexanoyl-coa → fadh2 + trans-hex-2-enoyl-coa in the cytosol. hexanoyl-CoA:electron-transfer flavoprotein 2,3-oxidoreductase, encoded by CCM_00678 or CCM_05293 or CCM_07749. Fatty acid oxidation
- cis,cis-3,6-dodecadienoyl-coa → trans,cis-lauro-2,6-dienoyl-coa in the cytosol. cis,cis-3,6-Dodecadienoyl-CoA delta3-cis-delta2-trans-isomerase, encoded by CCM_01892 or CCM_07290. Fatty acid oxidation
- 3-hydroxypalmitoyl-coa → trans-hexadec-2-enoyl-coa in the cytosol. Long-chain-enoyl-CoA hydratase, encoded by CCM_00065. Fatty acid oxidation
- fad + glutaryl-coa → co2 + fadh2 + trans-but-2-enoyl-coa in the cytosol. Glutaryl-CoA dehydrogenase (ETF), encoded by CCM_01359. Fatty acid oxidation

Genes: CCM_00678, CCM_05293, CCM_07749, CCM_01892, CCM_07290, CCM_00065, CCM_01359